A KEGG organism pathway
Organism: Flavobacterium sp. CLA17 (Prokaryotes > Bacteria > Bacteroidota > Flavobacterium)
Projected from a reference pathway through KEGG orthologs, so not all of it need apply to this organism.
Only part of this genome's gene assignments is listed here.

[Reactions]
- 3-Aminopropanal => beta-Alanine. 3-Aminopropanal + NAD+ + H2O <=> beta-Alanine + NADH + H+ (R00904, EC 1.2.1.3). Catalysed by aldehyde dehydrogenase (NAD+): HAV12_007305, HAV12_012925.
- 4-Aminobutyraldehyde => 4-Aminobutanoate. 4-Aminobutyraldehyde + NAD+ + H2O <=> 4-Aminobutanoate + NADH + H+ (R02549, EC 1.2.1.3). Catalysed by aldehyde dehydrogenase (NAD+): HAV12_007305, HAV12_012925.

Name of this pathway: beta-Alanine metabolism - Flavobacterium sp. CLA17
KEGG pathway flav00410
Class: Metabolism > Metabolism of other amino acids
